A KEGG organism pathway
Organism: Methanosarcina siciliae C2J (Prokaryotes > Archaea > Methanobacteriota > Methanosarcina)
Derived from the reference map by orthology, which does not show that the pathway is active here.

[Reaction sequence 1]
Step 1: UMP <=> UDP. ATP + UMP <=> ADP + UDP (R00158, EC 2.7.4.22). Catalysed by uridylate kinase: MSSAC_0362.
Step 2: UDP <=> UTP. ATP + UDP <=> ADP + UTP (R00156, EC 2.7.4.6). Catalysed by nucleoside-diphosphate kinase: MSSAC_2086.
Step 3: UTP => CTP. ATP + UTP + Ammonia <=> ADP + Orthophosphate + CTP (R00571, EC 6.3.4.2). Catalysed by CTP synthase: MSSAC_1640. Alternatively: ATP + UTP + L-Glutamine + H2O <=> ADP + Orthophosphate + CTP + L-Glutamate (R00573, EC 6.3.4.2). Catalysed by CTP synthase: MSSAC_1640.
Step 4: CTP <=> CDP. ATP + CDP <=> ADP + CTP (R00570, EC 2.7.4.6). Catalysed by nucleoside-diphosphate kinase: MSSAC_2086.

[Reaction sequence 2]
Step 1: IMP => N6-(1,2-Dicarboxyethyl)-AMP. GTP + IMP + L-Aspartate <=> GDP + Orthophosphate + N6-(1,2-Dicarboxyethyl)-AMP (R01135, EC 6.3.4.4). Catalysed by adenylosuccinate synthase: MSSAC_3945.
Step 2: N6-(1,2-Dicarboxyethyl)-AMP => AMP. N6-(1,2-Dicarboxyethyl)-AMP <=> Fumarate + AMP (R01083, EC 4.3.2.2). Catalysed by adenylosuccinate lyase: MSSAC_3707.
Step 3: AMP <=> ADP. ATP + AMP <=> 2 ADP (R00127, EC 2.7.4.3). Catalysed by adenylate kinase: MSSAC_3399; adenylate kinase: MSSAC_3540.
Step 4: ADP <=> ATP. ATP + NDP <=> ADP + Nucleoside triphosphate (R00331, EC 2.7.4.6). Catalysed by nucleoside-diphosphate kinase: MSSAC_2086.

[Reaction sequence 3]
Step 1: ADP => dADP. dADP + Thioredoxin disulfide + H2O <=> Thioredoxin + ADP (R02017, EC 1.17.4.1). Catalysed by ribonucleoside-diphosphate reductase alpha chain: MSSAC_1348.
Step 2: dADP <=> dATP. ATP + dADP <=> ADP + dATP (R01137, EC 2.7.4.6). Catalysed by nucleoside-diphosphate kinase: MSSAC_2086.
Step 3: New starting compound: GDP => dGDP. dGDP + Thioredoxin disulfide + H2O <=> GDP + Thioredoxin (R02019, EC 1.17.4.1). Catalysed by ribonucleoside-diphosphate reductase alpha chain: MSSAC_1348.
Step 4: dGDP <=> dGTP. ATP + dGDP <=> ADP + dGTP (R01857, EC 2.7.4.6). Catalysed by nucleoside-diphosphate kinase: MSSAC_2086.
Step 5: New starting compound: CDP => dCDP. dCDP + Thioredoxin disulfide + H2O <=> Thioredoxin + CDP (R02024, EC 1.17.4.1). Catalysed by ribonucleoside-diphosphate reductase alpha chain: MSSAC_1348.
Step 6: dCDP <=> dCTP. ATP + dCDP <=> ADP + dCTP (R02326, EC 2.7.4.6). Catalysed by nucleoside-diphosphate kinase: MSSAC_2086.
Step 7: New starting compound: UDP <=> dUDP. dUDP + Thioredoxin disulfide + H2O <=> Thioredoxin + UDP (R02018, EC 1.17.4.1). Catalysed by ribonucleoside-diphosphate reductase alpha chain: MSSAC_1348.
Step 8: dUDP <=> dUTP. ATP + dUDP <=> ADP + dUTP (R02331, EC 2.7.4.6). Catalysed by nucleoside-diphosphate kinase: MSSAC_2086.

[Reaction sequence 4]
Step 1: UDP <=> dUDP. Reaction R02018 (MSSAC_1348), as in step 7 of reaction sequence 3.
Step 2: dUDP <=> dUTP. Reaction R02331 (MSSAC_2086), as in step 8 of reaction sequence 3.
Step 3: dUTP => dUMP. dUTP + H2O <=> dUMP + Diphosphate (R02100, EC 3.6.1.23). Catalysed by dUTP diphosphatase: MSSAC_0391.
Step 4: dUMP => dTMP. dUMP + 5,10-Methylenetetrahydrofolate <=> Dihydrofolate + dTMP (R02101, EC 2.1.1.45). Catalysed by thymidylate synthase: MSSAC_4258.
Step 5: dTMP => dTDP. ATP + dTMP <=> ADP + dTDP (R02094, EC 2.7.4.9). Catalysed by dTMP kinase: MSSAC_4114.
Step 6: dTDP <=> dTTP. ATP + dTDP <=> ADP + dTTP (R02093, EC 2.7.4.6). Catalysed by nucleoside-diphosphate kinase: MSSAC_2086.

[Reaction sequence 5 (genes listed for only part of it)]
Step 1: IMP => Xanthosine 5'-phosphate. Reaction R01130. No gene is listed for this step.
Step 2: Xanthosine 5'-phosphate => GMP. ATP + Xanthosine 5'-phosphate + Ammonia <=> AMP + Diphosphate + GMP (R01230, EC 6.3.5.2). Catalysed by GMP synthase (glutamine-hydrolysing): MSSAC_0063, MSSAC_4287. Alternatively: ATP + Xanthosine 5'-phosphate + L-Glutamine + H2O <=> AMP + Diphosphate + GMP + L-Glutamate (R01231, EC 6.3.5.2). Catalysed by GMP synthase (glutamine-hydrolysing): MSSAC_0063, MSSAC_4287.
Step 3: GMP <=> GDP. Reaction R00332. No gene is listed for this step.
Step 4: GDP <=> GTP. ATP + GDP <=> ADP + GTP (R00330, EC 2.7.4.6). Catalysed by nucleoside-diphosphate kinase: MSSAC_2086.

[Reaction sequence 6 (genes listed for only part of it)]
Step 1: GMP => Guanosine. GMP + H2O <=> Guanosine + Orthophosphate (R01227, EC 3.1.3.5). Catalysed by 5'/3'-nucleotidase: MSSAC_0082.
Step 2: Guanosine <=> Guanine. Reaction R02147. No gene is listed for this step.
Step 3: Guanine => Xanthine. Guanine + H2O <=> Xanthine + Ammonia (R01676, EC 3.5.4.3). Catalysed by guanine deaminase: MSSAC_2351.
Step 4: Xanthine => Urate. Reaction R02103 or R02107. No gene is listed for this step.

[Further reactions]
- IMP => Inosine. IMP + H2O <=> Inosine + Orthophosphate (R01126, EC 3.1.3.5). Catalysed by 5'/3'-nucleotidase: MSSAC_0082.
- AMP => Adenosine. AMP + H2O <=> Adenosine + Orthophosphate (R00183, EC 3.1.3.5). Catalysed by 5'/3'-nucleotidase: MSSAC_0082.
- Adenine <=> AMP. AMP + Diphosphate <=> Adenine + 5-Phospho-alpha-D-ribose 1-diphosphate (R00190, EC 2.4.2.7). Catalysed by adenine phosphoribosyltransferase: MSSAC_0662.
- AMP => Adenine. AMP + Orthophosphate <=> Adenine + D-Ribose 1,5-bisphosphate (R10836, EC 2.4.2.57). Catalysed by AMP phosphorylase: MSSAC_1182.
- Adenine => Hypoxanthine. Adenine + H2O <=> Hypoxanthine + Ammonia (R01244, EC 3.5.4.2). Catalysed by adenine deaminase: MSSAC_2689.
- dGMP => Deoxyguanosine. dGMP + H2O <=> Deoxyguanosine + Orthophosphate (R01968, EC 3.1.3.5). Catalysed by 5'/3'-nucleotidase: MSSAC_0082.
- UMP => Uridine. UMP + H2O <=> Uridine + Orthophosphate (R00963, EC 3.1.3.5). Catalysed by 5'/3'-nucleotidase: MSSAC_0082.
- UMP => Uracil. UMP + Orthophosphate <=> Uracil + D-Ribose 1,5-bisphosphate (R10838, EC 2.4.2.57). Catalysed by AMP phosphorylase: MSSAC_1182.
- CMP => Cytidine. CMP + H2O <=> Cytidine + Orthophosphate (R00511, EC 3.1.3.5). Catalysed by 5'/3'-nucleotidase: MSSAC_0082.
- Cytidine => CMP. ATP + Cytidine <=> ADP + CMP (R00513, EC 2.7.1.213). Catalysed by nucleoside kinase: MSSAC_1381.
- CMP <=> CDP. ATP + CMP <=> ADP + CDP (R00512, EC 2.7.4.25). Catalysed by CMP/dCMP kinase: MSSAC_3099.
- CMP => Cytosine. CMP + Orthophosphate <=> Cytosine + D-Ribose 1,5-bisphosphate (R10837, EC 2.4.2.57). Catalysed by AMP phosphorylase: MSSAC_1182.
- dCMP => dUMP. dCMP + H2O <=> dUMP + Ammonia (R01663, EC 3.5.4.12). Catalysed by dCMP deaminase: MSSAC_0114.
- dUMP => dUDP. ATP + dUMP <=> ADP + dUDP (R02098, EC 2.7.4.9). Catalysed by dTMP kinase: MSSAC_4114.
- dUMP => Deoxyuridine. dUMP + H2O <=> Deoxyuridine + Orthophosphate (R02102, EC 3.1.3.5). Catalysed by 5'/3'-nucleotidase: MSSAC_0082.
- dCMP => Deoxycytidine. dCMP + H2O <=> Deoxycytidine + Orthophosphate (R01664, EC 3.1.3.5). Catalysed by 5'/3'-nucleotidase: MSSAC_0082.
- dCMP <=> dCDP. ATP + dCMP <=> ADP + dCDP (R01665, EC 2.7.4.25). Catalysed by CMP/dCMP kinase: MSSAC_3099.
- dTMP => Thymidine. dTMP + H2O <=> Thymidine + Orthophosphate (R01569, EC 3.1.3.5). Catalysed by 5'/3'-nucleotidase: MSSAC_0082.
- dTTP => dTMP. dTTP + H2O <=> dTMP + Diphosphate (R11323, EC 3.6.1.-). Catalysed by nucleoside triphosphate pyrophosphatase: MSSAC_0687.
- Inosine <=> IMP. ATP + Inosine <=> ADP + IMP (R01131, EC 2.7.1.73). Catalysed by nucleoside kinase: MSSAC_1381.
- Xanthosine 5'-phosphate => Xanthosine. Xanthosine 5'-phosphate + H2O <=> Xanthosine + Orthophosphate (R02719, EC 3.1.3.5). Catalysed by 5'/3'-nucleotidase: MSSAC_0082.
- ATP => dATP. ATP + Formate <=> dATP + CO2 + H2O (R11634, EC 1.1.98.6). Catalysed by ribonucleoside-triphosphate reductase (formate): MSSAC_4380.
- GTP => dGTP. GTP + Formate <=> dGTP + CO2 + H2O (R11633, EC 1.1.98.6). Catalysed by ribonucleoside-triphosphate reductase (formate): MSSAC_4380.
- UTP => UMP. UTP + H2O <=> UMP + Diphosphate (R00662, EC 3.6.1.-). Catalysed by nucleoside triphosphate pyrophosphatase: MSSAC_0687.
- UTP => dUTP. UTP + Formate <=> dUTP + CO2 + H2O (R11635, EC 1.1.98.6). Catalysed by ribonucleoside-triphosphate reductase (formate): MSSAC_4380.
- CTP => CMP. CTP + H2O <=> CMP + Diphosphate (R00515, EC 3.6.1.-). Catalysed by nucleoside triphosphate pyrophosphatase: MSSAC_0687.
- CTP => dCTP. CTP + Formate <=> dCTP + CO2 + H2O (R11636, EC 1.1.98.6). Catalysed by ribonucleoside-triphosphate reductase (formate): MSSAC_4380.
- Guanosine <=> GMP. ATP + Guanosine <=> ADP + GMP (R01228, EC 2.7.1.73). Catalysed by nucleoside kinase: MSSAC_1381.
- XTP => Xanthosine 5'-phosphate. XTP + H2O <=> Xanthosine 5'-phosphate + Diphosphate (R02720, EC 3.6.1.66). Catalysed by XTP/dITP diphosphohydrolase: MSSAC_1137.
- dIDP <=> dITP. ATP + dIDP <=> ADP + dITP (R03530, EC 2.7.4.6). Catalysed by nucleoside-diphosphate kinase: MSSAC_2086.
- dITP => 2'-Deoxyinosine 5'-phosphate. dITP + H2O <=> 2'-Deoxyinosine 5'-phosphate + Diphosphate (R03531, EC 3.6.1.66). Catalysed by XTP/dITP diphosphohydrolase: MSSAC_1137.
- 2'-Deoxyinosine 5'-phosphate => Deoxyinosine. 2'-Deoxyinosine 5'-phosphate + H2O <=> Deoxyinosine + Orthophosphate (R12958, EC 3.1.3.5). Catalysed by 5'/3'-nucleotidase: MSSAC_0082.
- IDP <=> ITP. ATP + IDP <=> ADP + ITP (R00722, EC 2.7.4.6). Catalysed by nucleoside-diphosphate kinase: MSSAC_2086.
- dAMP <=> dADP. ATP + dAMP <=> ADP + dADP (R01547, EC 2.7.4.3). Catalysed by adenylate kinase: MSSAC_3399; adenylate kinase: MSSAC_3540.
- dAMP => Deoxyadenosine. dAMP + H2O <=> Deoxyadenosine + Orthophosphate (R02088, EC 3.1.3.5). Catalysed by 5'/3'-nucleotidase: MSSAC_0082.

This pathway is Nucleotide metabolism - Methanosarcina siciliae C2J.
KEGG pathway msj01232
Class: Pathway map

[Modules complete in this genome]
- Adenine ribonucleotide biosynthesis, IMP => ADP,ATP (M00049)
- Pyrimidine ribonucleotide biosynthesis, UMP => UDP/UTP,CDP/CTP (M00052)
